One subsystem of AGORA2 Yersinia enterocolitica subsp palearctica Y11, a genome-scale metabolic model of Yersinia enterocolitica subsp palearctica Y11, version 2.01: 4 reactions and 4 genes.

- (Hydroxymethylphenyl)succinyl-CoA + Nicotinamide adenine dinucleotide <-> Benzoylsuccinyl-CoA + proton + Nicotinamide adenine dinucleotide - reduced in the cytosol. (3S)-3-Hydroxyacyl-CoA:NAD+ oxidoreductase, encoded by fadJ [Y11_RS00700] or fadB [Y11_RS16430].
- 3-Methylbenzaldehyde + Water + Nicotinamide adenine dinucleotide phosphate <-> 2 proton + m-toluate + Nicotinamide adenine dinucleotide phosphate - reduced in the cytosol. 3-Methylbenzaldehyde: NADP+ Oxidoreductase, encoded by epd [WP_005157070.1].
- Benzaldehyde + Water + Nicotinamide adenine dinucleotide phosphate <-> benzoate + 2 proton + Nicotinamide adenine dinucleotide phosphate - reduced in the cytosol. benzaldehyde:NADP+ oxidoreductase, encoded by epd [WP_005157070.1].
- 4-Methylmuconolactone <-> 3-Methylmuconolactone in the cytosol. 4-Carboxymethyl-4-methylbut-2-en-1,4-olide methylmutase, encoded by purE [WP_005158268.1].

Genes: fadJ, fadB, epd, purE

Subsystem: Toluene degradation